Path2Models BMID000000141188: Methane metabolism
Organism: Campylobacter lari (strain RM2100 / D67 / ATCC BAA-1060)
22 reactions and 33 genes.
The model assigns no subsystems; reactions are grouped by the KEGG pathway of their KEGG reaction, so a group may be only a fragment of its pathway. Arrows are two-way because the pipeline did not curate directions.

1. D-fructose-1,6-bisphosphate D-glyceraldehyde-3-phosphate-lyase (glycerone-phosphate-forming) (MNXR2184_i), EC 4.1.2.13
   D-fructofuranose 1,6-bisphosphate(4-) <=> D-glyceraldehyde 3-phosphate + glycerone phosphate  (intracellular)
   Genes: Cla_0913 or MetaCyc_GH7X_912_MONOMER
   KEGG R01068, R01070

2. D-Fructose-1,6-bisphosphate 1-phosphohydrolase (MNXR39683_i), EC 3.1.3.11
   H2O + D-fructofuranose 1,6-bisphosphate(4-) <=> beta-D-fructofuranose 6-phosphate(2-) + phosphate  (intracellular)
   Genes: Cla_0722 or MetaCyc_GH7X_721_MONOMER
   KEGG R00762, R04780

3. ATP:D-fructose-6-phosphate 1-phosphotransferase (MNXR39694_i), EC 2.7.1.11
   H(+) + D-fructofuranose 1,6-bisphosphate(4-) + ADP <=> ATP + beta-D-fructofuranose 6-phosphate(2-)  (intracellular)
   Genes: Cla_0722
   KEGG R00756, R04779

4. 3-Phosphoserine:2-oxoglutarate aminotransferase (MNXR32268_i), EC 2.6.1.52
   2-oxoglutarate + O-phospho-L-serine <=> 3-phospho-hydroxypyruvate + L-glutamate  (intracellular)
   Genes: Cla_1350 or MetaCyc_GH7X_1348_MONOMER
   KEGG R04173

5. 3-Phospho-D-glycerate:NAD+ 2-oxidoreductase (MNXR4184_i), EC 1.1.1.95
   H(+) + NADH(2-) + 3-phospho-hydroxypyruvate <=> 3-phospho-D-glycerate + NAD(+)  (intracellular)
   Genes: Cla_1188 or MetaCyc_GH7X_1186_MONOMER
   KEGG R01513

6. 2-Phospho-D-glycerate 2,3-phosphomutase (MNXR4195_i), EC 5.4.2.1, 5.4.2.4
   3-phospho-D-glycerate <=> 2-phospho-D-glycerate  (intracellular)
   Genes: Cla_0268 or MetaCyc_GH7X_268_MONOMER
   KEGG R01518

7. 2-phospho-D-glycerate hydro-lyase (phosphoenolpyruvate-forming) (MNXR1898_i), EC 4.2.1.11
   H2O + phosphoenolpyruvate <=> 2-phospho-D-glycerate  (intracellular)
   Genes: Cla_0152 or MetaCyc_GH7X_152_MONOMER
   KEGG R00658

8. (S)-malate:NAD+ oxidoreductase (MNXR3464_i), EC 1.1.1.299, 1.1.1.37, 1.1.1.38
   H(+) + NADH(2-) + oxaloacetate <=> NAD(+) + (S)-malate  (intracellular)
   Genes: Cla_0818 or MetaCyc_GH7X_817_MONOMER
   KEGG R00342

9. Formate:NAD+ oxidoreductase (MNXR2200_i), EC 1.2.1.2
   formate + NAD(+) <=> NADH(2-) + CO(2)  (intracellular)
   Genes: Cla_0355 or Cla_0358 or Cla_0359 or MetaCyc_GH7X_354_MONOMER or MetaCyc_GH7X_357_MONOMER or MetaCyc_GH7X_358_MONOMER
   KEGG R00519

10. phosphate:oxaloacetate carboxy-lyase (adding phosphate;phosphoenolpyruvate-forming) (MNXR4381_i), EC 4.1.1.31
   H(+) + oxaloacetate + phosphate <=> CO(2) + H2O + phosphoenolpyruvate  (intracellular)
   Genes: Cla_1196
   KEGG R00345

11. pyruvate:ferredoxin 2-oxidoreductase (CoA-acetylating) (MNXR56605_i), EC 1.2.7.-, 1.2.7.1
   H(+) + CO(2) + reduced ferredoxin + acetyl-CoA(4-) <=> CoA + oxidized ferredoxin + pyruvate  (intracellular)
   Genes: Cla_0388 or MetaCyc_GH7X_387_MONOMER
   KEGG R01196

12. ATP:pyruvate,water phosphotransferase (MNXR4414_i), EC 2.7.9.2
   H2O + pyruvate + ATP <=> 2 H(+) + AMP + phosphoenolpyruvate + phosphate  (intracellular)
   Genes: Cla_0479
   KEGG R00199

13. formate:NADP+ oxidoreductase (MNXR6148_i), EC 1.2.1.2, 1.2.1.43
   formate + NADP(+) <=> CO(2) + NADPH  (intracellular)
   Genes: Cla_0355 or Cla_0358 or Cla_0359 or MetaCyc_GH7X_354_MONOMER
   KEGG R00134

14. methanol:NAD+ oxidoreductase (MNXR640_i), EC 1.1.1.244
   H(+) + NADH(2-) + formaldehyde <=> methanol + NAD(+)  (intracellular)
   Genes: Cla_0273
   KEGG R00605

15. Methanol:oxygen oxidereductase (MNXR10335_i), EC 1.1.3.13
   hydrogen peroxide + formaldehyde <=> methanol + dioxygen  (intracellular)
   Genes: Cla_0273
   KEGG R00608

16. methanol:ferricytochrome-c oxidoreductase (MNXR14745_i), EC 1.1.2.7
   2 H(+) + 2 ferrocytochrome c + formaldehyde <=> methanol + 2 ferricytochrome c  (intracellular)
   Genes: Cla_0273
   KEGG R01146

17. O-phospho-L-serine phosphohydrolase (MNXR4486_i), EC 3.1.3.2, 3.1.3.26, 3.1.3.3, 3.1.3.8
   H2O + O-phospho-L-serine <=> L-serine + phosphate  (intracellular)
   Genes: Cla_1367 or MetaCyc_GH7X_1365_MONOMER
   KEGG R00582

18. 5,10-Methylenetetrahydrofolate:glycine hydroxymethyltransferase (MNXR2619_i), EC 2.1.2.1
   (6R)-5,10-methylenetetrahydrofolate + H2O + glycine <=> L-serine + (6S)-5,6,7,8-tetrahydrofolate  (intracellular)
   Genes: Cla_0489 or MetaCyc_GH7X_488_MONOMER
   KEGG R00945

19. 5,10-methylenetetrahydromethanopterin:glycine hydroxymethyltransferase (MNXR18595_i), EC 2.1.2.-, 2.1.2.1
   H2O + glycine + 5,10-methylenetetrahydromethanopterin(3-) <=> L-serine + 5,6,7,8-tetrahydromethanopterin(3-)  (intracellular)
   Genes: Cla_0489
   KEGG R09099

20. L-Serine:glyoxylate aminotransferase (MNXR5465_i), EC 2.6.1.45
   L-serine + glyoxylate <=> glycine + 3-hydroxypyruvate  (intracellular)
   Genes: Cla_0489
   KEGG R00588

21. acetyl-CoA:phosphate acetyltransferase (MNXR4502_i), EC 2.3.1.8
   CoA + acetyl phosphate(2-) <=> acetyl-CoA(4-) + phosphate  (intracellular)
   Genes: Cla_0639 or MetaCyc_GH7X_638_MONOMER
   KEGG R00230

22. ATP:acetate phosphotransferase (MNXR390_i), EC 2.7.2.1, 2.7.2.15
   acetyl phosphate(2-) + ADP <=> acetate + ATP  (intracellular)
   Genes: Cla_0640 or MetaCyc_GH7X_639_MONOMER
   KEGG R00315

Genes: Cla_0913, MetaCyc_GH7X_912_MONOMER, Cla_0152, MetaCyc_GH7X_152_MONOMER, Cla_0268, MetaCyc_GH7X_268_MONOMER, Cla_0722, MetaCyc_GH7X_721_MONOMER, Cla_0818, MetaCyc_GH7X_817_MONOMER, Cla_1188, MetaCyc_GH7X_1186_MONOMER, Cla_1350, MetaCyc_GH7X_1348_MONOMER, Cla_1367, MetaCyc_GH7X_1365_MONOMER, Cla_0489, MetaCyc_GH7X_488_MONOMER, Cla_0639, MetaCyc_GH7X_638_MONOMER, Cla_0640, MetaCyc_GH7X_639_MONOMER, Cla_0355, Cla_0358, Cla_0359, MetaCyc_GH7X_354_MONOMER, MetaCyc_GH7X_357_MONOMER, MetaCyc_GH7X_358_MONOMER, Cla_0273, Cla_1196, Cla_0479, Cla_0388, MetaCyc_GH7X_387_MONOMER